Fatty Acid Degradation in Staphylococcus aureus subsp. aureus MW2
Subsystem of 196620.5 (emmamglass/PATHGENN), a genome-scale metabolic model of Staphylococcus aureus subsp. aureus MW2. It holds 7 reactions and 14 genes.
The model file names no subsystems; reactions are grouped by the subsystem or pathway that their identifiers have in BiGG, VMH, KEGG or MetaCyc, so a group may be only a fragment of its pathway.
Gene identifiers with a prefix, such as csh:Closa_3930, appear to be sequence matches in KEGG and can belong to other species.

1. Butanoyl-CoA:oxygen 2-oxidoreductase, EC 1.3.3.6, 1.3.8.1, 1.3.99.-
   FAD + Butyryl-CoA <=> FADH2 + Crotonyl-CoA  (cytosol)
   Genes: csh:Closa_3930 or acac:EYQ97_11995

2. Probable Enoyl-Coa Hydratase/Isomerase, EC 4.2.1.-, 4.2.1.17, 4.2.1.55
   Crotonyl-CoA + H2O <=> (S)-3-Hydroxybutyryl-CoA  (cytosol)
   Genes: dex:HWD60_13890

3. Long-Chain-3-Hydroxyacyl-Coa Dehydrogenase, EC 1.1.1.211, 1.1.1.35
   NAD + (S)-3-Hydroxybutyryl-CoA <=> NADH + H+ + Acetoacetyl-CoA  (cytosol)
   Genes: sam:MW0208

4. Acetyl-Coa C-Acyltransferase, Putative / 3-Ketoacyl-Coa Thiolase, Putative, EC 2.3.1.9
   2 Acetyl-CoA <=> CoA + Acetoacetyl-CoA  (cytosol)
   Genes: sau:SA0534 or sam:MW0330

5. Glutaryl-CoA:(acceptor) 2,3-oxidoreductase (decarboxylating), EC 1.3.99.7
   Glutaryl-CoA + FAD + H+ <=> CO2 + Crotonyl-CoA + FADH2  (cytosol)
   Genes: sam:MW0209

6. primary_alcohol:NAD+ oxidoreductase, EC 1.1.1.1, 1.1.1.71
   1-Alcohol + NAD <=> NADH + H+ + RCHO  (cytosol)
   Genes: sah:SaurJH1_0643 or reh:H16_B1699 or bals:HWV54_06770 or sau:SA0143

7. Aldehyde:NAD+ oxidoreductase, EC 1.2.1.3, 1.2.1.5
   H2O + NAD + RCHO <=> Fatty acid + NADH + 2 H+  (cytosol)
   Genes: sam:MW1861 or sau:SA0162 or sam:MW2046